Path2Models BMID000000141817: Citrate cycle (TCA cycle)
Organism: Orientia tsutsugamushi (strain Ikeda)
22 reactions and 15 genes.
The model assigns no subsystems; reactions are grouped by the KEGG pathway of their KEGG reaction, so a group may be only a fragment of its pathway. Arrows are two-way because the pipeline did not curate directions.

1. oxalosuccinate carboxy-lyase (2-oxoglutarate-forming), EC 1.1.1.41, 1.1.1.42, 4.1.1.-
   H(+) + oxalatosuccinate(3-) <-> CO(2) + 2-oxoglutarate  (intracellular)
   Genes: OTT_1639
   KEGG R00268

2. R00621, EC 1.2.4.2
   2 H(+) + 2-oxoglutarate + Thiamine diphosphate <-> CO(2) + 3-Carboxy-1-hydroxypropyl-ThPP  (intracellular)
   Genes: OTT_0628 or OTT_0629 or OTT_1546
   KEGG R00621

3. R03316, EC 1.2.4.2
   [Dihydrolipoyllysine-residue succinyltransferase] S-succinyldihydrolipoyllysine + Thiamine diphosphate <-> 3-Carboxy-1-hydroxypropyl-ThPP + Enzyme N6-(lipoyl)lysine  (intracellular)
   Genes: OTT_0628 or OTT_0629 or OTT_1546
   KEGG R03316

4. enzyme N6-(dihydrolipoyl)lysine:NAD+ oxidoreductase, EC 1.8.1.4
   H(+) + NADH(2-) + Enzyme N6-(lipoyl)lysine <-> dihydrolipoylprotein + NAD(+)  (intracellular)
   Genes: OTT_1546 or OTT_0628 or OTT_0629
   KEGG R07618

5. succinyl-CoA:enzyme N6-(dihydrolipoyl)lysine S-succinyltransferase, EC 2.3.1.61
   dihydrolipoylprotein + succinyl-CoA(5-) <-> CoA + [Dihydrolipoyllysine-residue succinyltransferase] S-succinyldihydrolipoyllysine  (intracellular)
   Genes: OTT_0629 or OTT_0628 or OTT_1546
   KEGG R02570

6. acetyl-CoA:enzyme N6-(dihydrolipoyl)lysine S-acetyltransferase, EC 2.3.1.12
   dihydrolipoylprotein + acetyl-CoA(4-) <-> CoA + [Dihydrolipoyllysine-residue acetyltransferase] S-acetyldihydrolipoyllysine  (intracellular)
   Genes: OTT_1546
   KEGG R02569

7. R03270, EC 1.2.4.1
   H(+) + [Dihydrolipoyllysine-residue acetyltransferase] S-acetyldihydrolipoyllysine + Thiamine diphosphate <-> 2-Hydroxyethyl-ThPP + Enzyme N6-(lipoyl)lysine  (intracellular)
   Genes: OTT_1546
   KEGG R03270

8. pyruvate:thiamin diphosphate acetaldehydetransferase (decarboxylating), EC 1.2.4.1, 2.2.1.6, 4.1.1.1
   H(+) + H(+) + pyruvate + Thiamine diphosphate <-> CO(2) + 2-Hydroxyethyl-ThPP  (intracellular)
   Genes: OTT_1546
   KEGG R00014

9. pyruvate:ferredoxin 2-oxidoreductase (CoA-acetylating), EC 1.2.7.-, 1.2.7.1
   H(+) + CO(2) + reduced ferredoxin + acetyl-CoA(4-) <-> CoA + oxidized ferredoxin + pyruvate  (intracellular)
   Genes: OTT_1546
   KEGG R01196

10. 2-oxoglutarate:ferredoxin oxidoreductase (decarboxylating), EC 1.2.7.3
   2 H(+) + CO(2) + 2 reduced ferredoxin + succinyl-CoA(5-) <-> CoA + 2 oxidized ferredoxin + 2-oxoglutarate  (intracellular)
   Genes: OTT_0628 or OTT_0629 or OTT_1546
   KEGG R01197

11. Isocitrate:NAD+ oxidoreductase (decarboxylating), EC 1.1.1.286, 1.1.1.41
   NAD(+) + isocitrate(3-) <-> NADH(2-) + CO(2) + 2-oxoglutarate  (intracellular)
   Genes: OTT_1639
   KEGG R00709

12. (S)-malate:NAD+ oxidoreductase, EC 1.1.1.299, 1.1.1.37, 1.1.1.38
   H(+) + NADH(2-) + oxaloacetate <-> NAD(+) + (S)-malate  (intracellular)
   Genes: OTT_1326
   KEGG R00342

13. (S)-malate hydro-lyase (fumarate-forming), EC 4.2.1.2
   H2O + fumarate(2-) <-> (S)-malate  (intracellular)
   Genes: OTT_0850
   KEGG R01082

14. Isocitrate:NADP+ oxidoreductase, EC 1.1.1.42
   H(+) + oxalatosuccinate(3-) + NADPH <-> NADP(+) + isocitrate(3-)  (intracellular)
   Genes: OTT_1639
   KEGG R01899

15. isocitrate hydro-lyase (cis-aconitate-forming), EC 4.2.1.3
   H2O + cis-aconitate(3-) <-> isocitrate(3-)  (intracellular)
   Genes: OTT_0727 or OTT_0728
   KEGG R01900

16. citrate hydro-lyase (cis-aconitate-forming), EC 4.2.1.3, 4.2.1.4
   H2O + cis-aconitate(3-) <-> citrate  (intracellular)
   Genes: OTT_0727 or OTT_0728
   KEGG R01325

17. acetyl-CoA:oxaloacetate C-acetyltransferase (thioester-hydrolysing), EC 2.3.3.1, 2.3.3.3, 4.1.3.7
   H2O + acetyl-CoA(4-) + oxaloacetate <-> H(+) + CoA + citrate  (intracellular)
   Genes: OTT_0585
   KEGG R00351

18. acetyl-CoA:oxaloacetate C-acetyltransferase [(pro-S)-carboxymethyl-forming, ADP-phosphorylating], EC 2.3.3.8, 4.1.3.6
   CoA + citrate + ATP <-> acetyl-CoA(4-) + oxaloacetate + ADP + phosphate  (intracellular)
   Genes: OTT_0585
   KEGG R00352

19. Succinate:CoA ligase (ADP-forming), EC 6.2.1.4, 6.2.1.5
   ADP + phosphate + succinyl-CoA(5-) <-> CoA + succinate(2-) + ATP  (intracellular)
   Genes: OTT_1348 or OTT_1349
   KEGG R00405

20. Succinate:CoA ligase (GDP-forming), EC 6.2.1.4
   H(+) + CoA + succinate(2-) + GTP <-> GDP(2-) + phosphate + succinyl-CoA(5-)  (intracellular)
   Genes: OTT_1348 or OTT_1349
   KEGG R00432

21. Succinate:CoA ligase (IDP-forming), EC 6.2.1.4
   H(+) + phosphate + IDP + succinyl-CoA(5-) <-> CoA + succinate(2-) + ITP(3-)  (intracellular)
   Genes: OTT_1348 or OTT_1349
   KEGG R00727

22. Succinate:ubiquinone oxidoreductase, EC 1.3.5.1
   succinate(2-) + Ubiquinone <-> Ubiquinol + fumarate(2-)  (intracellular)
   Genes: OTT_1954 or OTT_1955 or OTT_1956 or OTT_1957
   KEGG R02164